One subsystem of AGORA2 Escherichia coli KTE212, a genome-scale metabolic model of Escherichia coli KTE212, version 2.01: 15 reactions and 23 genes.

1. 4-amino-5-hydroxymethyl-2-methylpyrimidine synthetase
   5-amino-1-(5-phospho-D-ribosyl)imidazole + Water → 4-Amino-5-hydroxymethyl-2-methylpyrimidine + glycolaldehyde + 0.5 O2 + hydrogenphosphate  (cytosol)
   Genes: A15Y_RS01445

2. hydroxymethylpyrimidine kinase (ATP), EC 2.7.1.49
   4-Amino-5-hydroxymethyl-2-methylpyrimidine + ATP → 4-Amino-2-methyl-5-phosphomethylpyrimidine + ADP + proton  (cytosol)
   Genes: A15Y_RS10750

3. phosphomethylpyrimidine kinase, EC 2.7.4.7
   4-Amino-2-methyl-5-phosphomethylpyrimidine + ATP → 2-Methyl-4-amino-5-hydroxymethylpyrimidine diphosphate + ADP  (cytosol)
   Genes: 1181758.3.2416_18.peg

4. thiamine-phosphate diphosphorylase, EC 2.5.1.3
   2-Methyl-4-amino-5-hydroxymethylpyrimidine diphosphate + 4-Methyl-5-(2-phosphoethyl)-thiazole + proton → Diphosphate + Thiamin monophosphate  (cytosol)
   Genes: A15Y_RS01450

5. Thiamin Phosphatase, EC 3.1.3.1, 3.1.3.100, 3.1.3.2
   Water + Thiamin monophosphate → hydrogenphosphate + Thiamin  (cytosol)
   Genes: WP_001299673.1

6. thiamine kinase, EC 2.7.1.89
   ATP + Thiamin → ADP + proton + Thiamin monophosphate  (cytosol)
   Genes: WP_001116551.1 or A15Y_RS16060

7. thiamine-phosphate kinase, EC 2.7.4.16
   ATP + Thiamin monophosphate → ADP + Thiamine diphosphate  (cytosol)
   Genes: A15Y_RS19270 or WP_000742107.1

8. Thiamine-phosphate diphosphorylase
   2-Methyl-4-amino-5-hydroxymethylpyrimidine diphosphate + 4-Methyl-5-[2-(phosphonooxy)ethyl]-1,3-thiazole-2-carboxylate + 2 proton ⇌ Carbon dioxide + Diphosphate + Thiamin monophosphate  (cytosol)
   Genes: 1181758.3.4366_5.peg

9. thiaminase, EC 3.5.99.2
   Water + Thiamin → 4-Amino-5-hydroxymethyl-2-methylpyrimidine + 4-Methyl-5-(2-hydroxyethyl)-thiazole + proton  (cytosol)
   Genes: WP_001237072.1 or WP_000766901.1 or A15Y_RS18115

10. hydroxyethylthiazole kinase, EC 2.7.1.50
   4-Methyl-5-(2-hydroxyethyl)-thiazole + ATP → 4-Methyl-5-(2-phosphoethyl)-thiazole + ADP + proton  (cytosol)
   Genes: WP_001195566.1 or A15Y_RS10745

11. 4-amino-2-methyl-5-phosphomethylpyrimidine synthetase
   5-amino-1-(5-phospho-D-ribosyl)imidazole + Water + Nicotinamide adenine dinucleotide → 4-Amino-2-methyl-5-phosphomethylpyrimidine + 2 Formate + 3 proton + Nicotinamide adenine dinucleotide - reduced  (cytosol)

12. 4-amino-2-methyl-5-phosphomethylpyrimidine synthetase
   5-amino-1-(5-phospho-D-ribosyl)imidazole + S-Adenosyl-L-methionine → 4-Amino-2-methyl-5-phosphomethylpyrimidine + carbon monoxide + 5-Deoxyadenosine + Formate + 2 proton + L-methionine  (cytosol)
   Genes: 1181758.3.4367_16.peg

13. tRNA uracil 4-sulfurtransferase
   Adenylyl-[ThiS protein] + S-sulfanylcysteine-[IscS protein] + Nicotinamide adenine dinucleotide phosphate - reduced ⇌ AMP + HS-[IscS protein] + Nicotinamide adenine dinucleotide phosphate + Thiocarboxy-[ThiS protein]  (cytosol)
   Genes: 1181758.3.621_21.peg

14. Thiazole synthase
   1-deoxy-D-xylulose 5-phosphate + Iminoglycine + Thiocarboxy-[ThiS protein] ⇌ 2-[(2R,5Z)-2-Carboxy-4-methylthiazol-5(2H)-ylidene]ethyl phosphate + 2 Water + proton + [ThiS protein]  (cytosol)
   Genes: 1181758.3.4363.peg

15. thiazole phosphate synthesis
   ATP + L-cysteine + 1-deoxy-D-xylulose 5-phosphate + L-tyrosine → 4-Hydroxy-benzyl alcohol + 4-Methyl-5-(2-phosphoethyl)-thiazole + L-alanine + AMP + Carbon dioxide + Water + proton + Diphosphate  (cytosol)
   Genes: A15Y_RS01465 and unknown gene and WP_000144539.1 and (WP_001166232.1 or A15Y_RS01460) and unknown gene and A15Y_RS01455

Subsystem: Thiamine metabolism